SRR9222308.asm1 (Gibbons-Lab/2021_microbiome_course_data): Murein Biosynthesis
Organism: an organism or community that the file does not name
10 reactions and 8 genes.
The model file names no subsystems; reactions are grouped by the subsystem or pathway that their identifiers have in BiGG, VMH, KEGG or MetaCyc, so a group may be only a fragment of its pathway.

- H2O + Two linked disacharide pentapeptide and tripeptide murein units (uncrosslinked, middle of chain) → D-Alanine + Two linked disacharide tetrapeptide and tripeptide murein units (uncrosslinked, middle of chain) in the periplasm. Murein D,D-carboxypeptidase (murein5p3p) (periplasm) (EC 3.4.16.4), encoded by k79_37_1 or k79_83_47.
- 2 Undecaprenyl-diphospho-N-acetylmuramoyl-(N-acetylglucosamine)-L-ala-D-glu-meso-2,6-diaminopimeloyl-D-ala-D-ala [cytosol] → 2 H+ [cytosol] + Two linked disacharide pentapeptide murein units (uncrosslinked, middle of chain) [periplasm] + 2 Undecaprenyl diphosphate [cytosol]. Murein polymerizing transglycosylase, encoded by k79_119_10 or k79_119_6 or k79_26_30 or k79_74_85 or (k79_119_6 and k79_26_30) or (k79_119_6 and k79_74_85).
- Two linked disacharide pentapeptide murein units (uncrosslinked, middle of chain) → D-Alanine + Two disacharide linked murein units, pentapeptide crosslinked tetrapeptide (A2pm->D-ala) (middle of chain) in the periplasm. Murein crosslinking transpeptidase 1A:(A2pm->D-ala) (periplasm), encoded by k79_119_10 or k79_119_11 or k79_26_30 or k79_55_13 or k79_74_85.
- H2O + Two disacharide linked murein units, pentapeptide crosslinked tetrapeptide (A2pm->D-ala) (middle of chain) → D-Alanine + Two disacharide linked murein units, tetrapeptide corsslinked tetrapeptide (A2pm->D-ala) (middle of chain) in the periplasm. Murein D,D-carboxypeptidase (murein5px4p) (periplasm) (EC 3.4.16.4), encoded by k79_37_1 or k79_83_47.
- Two linked disacharide pentapeptide murein units (uncrosslinked, middle of chain) → D-Alanyl-D-alanine + Two disacharide linked murein units, pentapeptide corsslinked tripeptide (A2pm->A2pm) (middle of chain) in the periplasm. Murein crosslinking transpeptidase 1B:(A2pm->A2pm) (periplasm), encoded by k79_119_10 or k79_26_30 or k79_55_13 or k79_74_85.
- H2O + Two linked disacharide pentapeptide murein units (uncrosslinked, middle of chain) → D-Alanine + Two linked disacharide pentapeptide and tetrapeptide murein units (uncrosslinked, middle of chain) in the periplasm. Murein D,D-carboxypeptidase (murein5p5p) (periplasm) (EC 3.4.16.4), encoded by k79_37_1 or k79_83_47.
- H2O + Two linked disacharide pentapeptide and tetrapeptide murein units (uncrosslinked, middle of chain) → D-Alanine + Two linked disacharide tetrapeptide murein units (uncrosslinked, middle of chain) in the periplasm. Murein D,D-carboxypeptidase (murein5p4p) (periplasm) (EC 3.4.16.4), encoded by k79_37_1 or k79_83_47.
- Two linked disacharide pentapeptide murein units (uncrosslinked, middle of chain) [periplasm] + Undecaprenyl-diphospho-N-acetylmuramoyl-(N-acetylglucosamine)-L-ala-D-glu-meso-2,6-diaminopimeloyl-D-ala-D-ala [cytosol] → H+ [cytosol] + Three linked disacharide pentapeptide murein units (uncrosslinked, middle of chain) [periplasm] + Undecaprenyl diphosphate [cytosol]. Murein polymerizing transglycosylase 2 (three linked units), encoded by k79_119_6 or k79_26_30 or k79_74_85 or (k79_119_6 and k79_26_30) or (k79_119_6 and k79_74_85).
- Three linked disacharide pentapeptide murein units (uncrosslinked, middle of chain) → 2 D-Alanine + Three disacharide linked murein units (pentapeptide crosslinked tetrapeptide (A2pm->D-ala) tetrapeptide corsslinked tetrapeptide (A2pm->D-ala)) (middle of chain) in the periplasm. Murein crosslinking transpeptidase 1A:(A2pm->D-ala) (periplasm), encoded by k79_119_10 or k79_119_11 or k79_26_30 or k79_55_13 or k79_74_85.
- H2O + Three disacharide linked murein units (pentapeptide crosslinked tetrapeptide (A2pm->D-ala) tetrapeptide corsslinked tetrapeptide (A2pm->D-ala)) (middle of chain) → D-Alanine + Three disacharide linked murein units (tetrapeptide crosslinked tetrapeptide (A2pm->D-ala) & tetrapeptide corsslinked tetrapeptide (A2pm->D-ala)) (middle of chain) in the periplasm. Murein D,D-carboxypeptidase (murein5px4px4p) (periplasm) (EC 3.4.16.4), encoded by k79_37_1 or k79_83_47.